O-Antigen repeat unit biosynthesis - Salmonella enterica subsp. enterica serovar Typhimurium SL1344
KEGG pathway sey00542
Organism: Salmonella enterica subsp. enterica serovar Typhimurium SL1344 (Prokaryotes > Bacteria > Enterobacteria > Salmonella)
Genes are placed on KEGG's reference pathway by orthology. The organism may not use every step.
Class: Metabolism > Glycan biosynthesis and metabolism

Genes
- rfe (SL1344_3877): hypothetical undecaprenyl-phosphate alpha-N-acetylglucosaminyltransferase [K02851; EC 2.7.8.33, 2.7.8.35]
